One subsystem of Gut microbiome atlas model msp_0450, a genome-scale metabolic model of Clostridiales bacterium UBA4224 (metagenomic species pangenome msp_0450): 11 reactions.
The model file names no subsystems; reactions are grouped by the subsystem or pathway that their identifiers have in BiGG, VMH, KEGG or MetaCyc, so a group may be only a fragment of its pathway.

reaction | equation | compartment | EC | gene rule | PMID
sn-Glycero-3-phosphocholine glycerophosphohydrolase | H2O + Glycerophosphocholine → Glycerol-3-phosphate + Choline | cytosol | 3.1.4.2, 3.1.4.46 | - | -
sn-Glycerol-3-phosphate:(acceptor) 2-oxidoreductase | FAD + Glycerol-3-phosphate ⇌ Glycerone-phosphate + FADH2 | cytosol | 1.1.99.5 | - | -
sn-Glycerol-3-phosphate:NAD+ 2-oxidoreductase | NADH + H+ + Glycerone-phosphate → NAD + Glycerol-3-phosphate | cytosol | 1.1.1.8, 1.1.1.94, 1.1.1.261 | - | -
CTP:sn-glycerol-3-phosphate cytidylyltransferase | CTP + Glycerol-3-phosphate ⇌ PPi + CDPglycerol | cytosol | 2.7.7.39 | - | -
CDPdiacylglycerol:sn-glycerol-3-phosphate 3-phosphatidyltransferase | Glycerol-3-phosphate + CDP-diacylglycerol → CMP + Phosphatidylglycerophosphate | cytosol | 2.7.8.5 | - | -
Phosphatidylglycerophosphate phosphohydrolase | H2O + Phosphatidylglycerophosphate → Phosphate + H+ + Phosphatidylglycerol | cytosol | 3.1.3.27 | - | -
cardiolipin synthase | 2 Phosphatidylglycerol ⇌ Glycerol + Cardiolipin | cytosol | 2.7.8.- | - | -
sn-Glycero-3-phosphoethanolamine glycerophosphohydrolase | H2O + Glycerophosphoethanolamine → Glycerol-3-phosphate + Aminoethanol | cytosol | 3.1.4.2, 3.1.4.46 | - | -
CTP:choline-phosphate cytidylyltransferase | CTP + Phosphocholine ⇌ PPi + CDPcholine | cytosol | 2.7.7.15 | - | -
CTP:phosphatidate cytidyltransferase | CTP + 1,2-diacyl-sn-glycerol 3-phosphate ⇌ PPi + CDP-diacylglycerol | cytosol | 2.7.7.41 | - | -
Phsophatidyl-L-serine carboxy-lyase | H+ + ps_BS → CO2 + Phosphatidylethanolamine | cytosol | 4.1.1.65 | - | -

Subsystem: Glycerophospholipid metabolism